N-glycan degradation in Escherichia coli 3003
Subsystem of AGORA2 Escherichia coli 3003, a genome-scale metabolic model of Escherichia coli 3003, version 2.01. It holds 8 reactions and 8 genes.

reaction | equation | compartment | EC | gene rule | PMID
CMP-N-acetylneuraminate:alpha-N-acetylneuraminyl-2,3-beta-D-galactoside alpha-2,8-N-acetylneuraminyltransferase | CMP-N-acetyl-beta-neuraminate(2-) + alpha-N-acetylneuraminosyl-(2->3)-beta-D-galactosyl-(1->4)-beta-D-glucosylceramide(1-) ⇌ CMP + GD3 + H+ | cytosol | - | WP_000347214.1 or EC3003_RS02390 | -
CMP-N-acetylneuraminate:alpha-N-acetylneuraminyl-2,3-beta-D-galactoside alpha-2,8-N-acetylneuraminyltransferase | alpha-N-Acetylneuraminyl-2,3-beta-D-galactosyl-R + CMP-N-acetyl-beta-neuraminate(2-) ⇌ alpha-N-Acetylneuraminyl-2,8-alpha-N-acetylneuraminyl-2,3-beta-D- galactosyl-R + CMP + H+ | cytosol | - | WP_000347214.1 or EC3003_RS02390 | -
Acylneuraminyl hydrolase | N-acetylneuraminate + GT1b ⇌ GQ1 + H2O | cytosol | - | WP_000871485.1 | -
Acylneuraminyl hydrolase | N-acetylneuraminate + D-galactosyl-N-acylsphingosine + H+ ⇌ N-Acetylneuraminyl-Galactosylceramide + H2O | cytosol | - | WP_000871485.1 | -
beta-L-galactose-1-phosphate phosphohydrolase | D-galactopyranose 1-phosphate + H2O ⇌ L-Galactose + phosphate | cytosol | - | WP_001298457.1 | -
Dolichyl-beta-D-mannosyl-phosphate dolichylphosphohydrolase | Dolichyl phosphate D-mannose, human liver homolog + 10 H2O ⇌ dolichyl phosphate(2-) + 10 H+ + 10 D-Mannose | cytosol | - | WP_001361529.1 | -
D-Galactosyl-N-acetyl-D-galactosaminyl-(N-acetylneuraminyl)-D- galactosyl-D-glucosylceramide galactohydrolase | ganglioside GM1 + H2O ⇌ N-Acetyl-D-galactosaminyl-1,4-beta-N-acetylneuraminyl-2,3-alpha-D- galactosyl-1,4-beta-D-glucosylceramide + D-Galactose | cytosol | - | EC3003_RS02095 | -
UDP-alpha-D-galactose:D-galactosyl-(1->4)-beta-D-glucosyl-R 3-beta-galactosyltransferase | D-Galactosyl-1,4-beta-D-glucosyl-R + UDP-D-galactose(2-) ⇌ D-Galactosyl-1,3-beta-D-galactosyl-1,4-beta-D-glucosyl-R + H+ + UDP | cytosol | - | EC3003_RS01285 or WP_000139674.1 | -

Genes: WP_000347214.1, EC3003_RS02390, WP_000871485.1, WP_001298457.1, WP_001361529.1, EC3003_RS02095, EC3003_RS01285, WP_000139674.1